A KEGG organism pathway
Organism: Ectopseudomonas composti ODT-54
Projected from a reference pathway through KEGG orthologs, so not all of it need apply to this organism.
Only part of this genome's gene assignments is listed here.

Reaction sequence 1 (genes listed for only part of it)
(1) D-Fructose 6-phosphate + D-Glyceraldehyde 3-phosphate <=> D-Erythrose 4-phosphate + D-Xylulose 5-phosphate (R01067, EC 2.2.1.1). Catalysed by transketolase: tkt (L0Y47_02390).
(2) D-Erythrose 4-phosphate + D-Fructose 6-phosphate <=> Sedoheptulose 7-phosphate + D-Glyceraldehyde 3-phosphate. Reaction R08575.
(3) Sedoheptulose 7-phosphate + D-Glyceraldehyde 3-phosphate <=> D-Ribose 5-phosphate + D-Xylulose 5-phosphate (R01641, EC 2.2.1.1). Catalysed by transketolase: tkt.
(4) D-Xylulose 5-phosphate <=> D-Ribulose 5-phosphate. Reaction R01529.
(5) D-Ribulose 5-phosphate <=> D-Ribose 5-phosphate. D-Ribose 5-phosphate <=> D-Ribulose 5-phosphate (R01056, EC 5.3.1.6). Catalysed by ribose 5-phosphate isomerase A: rpiA (L0Y47_23795).

Reaction sequence 2 (genes listed for only part of it)
(1) Nitrate <=> Nitrite. Reaction R00791 or R00794 or R00796 or R00798.
(2) Nitrite <=> Ammonia. Ammonia + 3 NAD+ + 2 H2O <=> Nitrite + 3 NADH + 3 H+ (R00787, EC 1.7.1.4). Catalysed by nitrite reductase [NAD(P)H] large subunit: nirB (L0Y47_13340). Alternatively: Ammonia + 3 NADP+ + 2 H2O <=> Nitrite + 3 NADPH + 3 H+ (R00789, EC 1.7.1.4). Catalysed by nitrite reductase [NAD(P)H] large subunit: nirB.

Reaction sequence 3 (genes listed for only part of it)
(1) Catechol <=> cis,cis-Muconate. Reaction R00817.
(2) cis,cis-Muconate <=> (S)-5-Oxo-2,5-dihydrofuran-2-acetate. Reaction R06989.
(3) (S)-5-Oxo-2,5-dihydrofuran-2-acetate <=> 2-Oxo-2,3-dihydrofuran-5-acetate (R06990, EC 5.3.3.4). Catalysed by muconolactone D-isomerase: catC (L0Y47_21840).
(4) 2-Oxo-2,3-dihydrofuran-5-acetate <=> 3-Oxoadipate. 2-Oxo-2,3-dihydrofuran-5-acetate + H2O <=> 3-Oxoadipate (R02991, EC 3.1.1.24). Catalysed by 3-oxoadipate enol-lactonase: pcaD (L0Y47_21760).

Further reactions
* Acetyl-CoA <=> Malonyl-CoA. ATP + Acetyl-CoA + HCO3- <=> ADP + Orthophosphate + Malonyl-CoA (R00742, EC 6.4.1.2). Catalysed by acetyl-CoA carboxylase, biotin carboxylase subunit: accC (L0Y47_03955); acetyl-CoA carboxylase carboxyl transferase subunit beta: accD (L0Y47_10335).
* 3-Hydroxypropionyl-CoA <=> Propenoyl-CoA. 3-Hydroxypropionyl-CoA <=> Propenoyl-CoA + H2O (R03045, EC 4.2.1.17). Catalysed by 3-hydroxyacyl-CoA dehydrogenase / enoyl-CoA hydratase / 3-hydroxybutyryl-CoA epimerase / enoyl-CoA isomerase: fadB (L0Y47_08490).
* Crotonoyl-CoA <=> (S)-3-Hydroxybutanoyl-CoA. (S)-3-Hydroxybutanoyl-CoA <=> Crotonoyl-CoA + H2O (R03026, EC 4.2.1.17). Catalysed by 3-hydroxyacyl-CoA dehydrogenase / enoyl-CoA hydratase / 3-hydroxybutyryl-CoA epimerase / enoyl-CoA isomerase: fadB.
* (S)-3-Hydroxybutanoyl-CoA <=> Acetoacetyl-CoA. (S)-3-Hydroxybutanoyl-CoA + NAD+ <=> Acetoacetyl-CoA + NADH + H+ (R01975, EC 1.1.1.35). Catalysed by 3-hydroxyacyl-CoA dehydrogenase / enoyl-CoA hydratase / 3-hydroxybutyryl-CoA epimerase / enoyl-CoA isomerase: fadB.
* Phosphoenolpyruvate <=> Oxaloacetate. Orthophosphate + Oxaloacetate <=> H2O + Phosphoenolpyruvate + CO2 (R00345, EC 4.1.1.31). Catalysed by phosphoenolpyruvate carboxylase: ppc (L0Y47_18590).
* Succinate <=> Succinyl-CoA. ATP + Succinate + CoA <=> ADP + Orthophosphate + Succinyl-CoA (R00405, EC 6.2.1.5). Catalysed by succinyl-CoA synthetase alpha subunit: sucD (L0Y47_11440); succinyl-CoA synthetase beta subunit: sucC (L0Y47_11435).
* Isocitrate <=> cis-Aconitate. Isocitrate <=> cis-Aconitate + H2O (R01900, EC 4.2.1.3). Catalysed by aconitate hydratase 2 / 2-methylisocitrate dehydratase: acnB (L0Y47_11030).
* cis-Aconitate <=> Citrate. Citrate <=> cis-Aconitate + H2O (R01325, EC 4.2.1.3). Catalysed by aconitate hydratase 2 / 2-methylisocitrate dehydratase: acnB.
* Oxaloacetate + Acetyl-CoA <=> Citrate. Citrate + CoA <=> Acetyl-CoA + H2O + Oxaloacetate (R00351, EC 2.3.3.5). Catalysed by 2-methylcitrate synthase: prpC (L0Y47_13415).
* 2-Oxoglutarate <=> L-Glutamate. L-Glutamate + NADP+ + H2O <=> 2-Oxoglutarate + Ammonia + NADPH + H+ (R00248, EC 1.4.1.13, 1.4.1.4). Catalysed by glutamate dehydrogenase (NADP+): gdhA (L0Y47_09675); glutamate synthase (NADPH) large chain: gltB (L0Y47_02850).
* D-Glyceraldehyde 3-phosphate <=> Glycerone phosphate (R01015, EC 5.3.1.1). Catalysed by triosephosphate isomerase (TIM): tpiA (L0Y47_20200).
* 5-Carboxy-2-pentenoyl-CoA <=> (3S)-3-Hydroxyadipyl-CoA. 5-Carboxy-2-pentenoyl-CoA + H2O <=> (3S)-3-Hydroxyadipyl-CoA (R06942, EC 4.2.1.17). Catalysed by 3-hydroxyacyl-CoA dehydrogenase / enoyl-CoA hydratase / 3-hydroxybutyryl-CoA epimerase / enoyl-CoA isomerase: fadB.
* (3S)-3-Hydroxyadipyl-CoA <=> 3-Oxoadipyl-CoA. (3S)-3-Hydroxyadipyl-CoA + NAD+ <=> 3-Oxoadipyl-CoA + NADH + H+ (R06941, EC 1.1.1.35). Catalysed by 3-hydroxyacyl-CoA dehydrogenase / enoyl-CoA hydratase / 3-hydroxybutyryl-CoA epimerase / enoyl-CoA isomerase: fadB.
* 3-Oxoadipyl-CoA <=> Succinyl-CoA. Succinyl-CoA + Acetyl-CoA <=> CoA + 3-Oxoadipyl-CoA (R00829, EC 2.3.1.174). Catalysed by 3-oxoadipyl-CoA thiolase: pcaF (L0Y47_21770).
* Acetyl phosphate <=> Acetyl-CoA. Acetyl-CoA + Orthophosphate <=> CoA + Acetyl phosphate (R00230, EC 2.3.1.8). Catalysed by phosphate acetyltransferase: pta (L0Y47_20355).
* Acetate <=> Acetyl-CoA. ATP + Acetate + CoA <=> AMP + Diphosphate + Acetyl-CoA (R00235, EC 6.2.1.1). Catalysed by acetyl-CoA synthetase: acs (L0Y47_17025), acs (L0Y47_20110).
* 10-Formyltetrahydrofolate <=> 5,10-Methenyltetrahydrofolate. 5,10-Methenyltetrahydrofolate + H2O <=> 10-Formyltetrahydrofolate + H+ (R01655, EC 3.5.4.9). Catalysed by methylenetetrahydrofolate dehydrogenase (NADP+) / methenyltetrahydrofolate cyclohydrolase: folD (L0Y47_11120).
* 5,10-Methenyltetrahydrofolate <=> 5,10-Methylenetetrahydrofolate. 5,10-Methylenetetrahydrofolate + NADP+ <=> 5,10-Methenyltetrahydrofolate + NADPH (R01220, EC 1.5.1.5). Catalysed by methylenetetrahydrofolate dehydrogenase (NADP+) / methenyltetrahydrofolate cyclohydrolase: folD.
* L-Aspartate <=> 4-Phospho-L-aspartate. ATP + L-Aspartate <=> ADP + 4-Phospho-L-aspartate (R00480, EC 2.7.2.4). Catalysed by aspartate kinase: L0Y47_09165.
* 4-Phospho-L-aspartate <=> L-Aspartate 4-semialdehyde. L-Aspartate 4-semialdehyde + Orthophosphate + NADP+ <=> 4-Phospho-L-aspartate + NADPH + H+ (R02291, EC 1.2.1.11). Catalysed by aspartate-semialdehyde dehydrogenase: asd (L0Y47_10310).
* 6-Phospho-D-gluconate <=> 2-Dehydro-3-deoxy-6-phospho-D-gluconate. 6-Phospho-D-gluconate <=> 2-Dehydro-3-deoxy-6-phospho-D-gluconate + H2O (R02036, EC 4.2.1.12). Catalysed by phosphogluconate dehydratase: edd (L0Y47_06970).
* Sulfate <=> Adenylyl sulfate. ATP + Sulfate <=> Diphosphate + Adenylyl sulfate (R00529, EC 2.7.7.4). Catalysed by sulfate adenylyltransferase subunit 2: cysD (L0Y47_04955).
* 2-Methylcitrate <=> 2-Methyl-trans-aconitate. 2-Methylcitrate <=> 2-Methyl-trans-aconitate + H2O (R11263, EC 4.2.1.117). Catalysed by 2-methylcitrate dehydratase (2-methyl-trans-aconitate forming): acnD (L0Y47_13410).
* 2-Methyl-trans-aconitate <=> (Z)-But-2-ene-1,2,3-tricarboxylate (R11264, EC 5.3.3.-). Catalysed by 2-methylaconitate isomerase: prpF (L0Y47_13405).
* (Z)-But-2-ene-1,2,3-tricarboxylate <=> (2S,3R)-3-Hydroxybutane-1,2,3-tricarboxylate. (2S,3R)-3-Hydroxybutane-1,2,3-tricarboxylate <=> (Z)-But-2-ene-1,2,3-tricarboxylate + H2O (R04425, EC 4.2.1.99). Catalysed by aconitate hydratase 2 / 2-methylisocitrate dehydratase: acnB.
* Glycolaldehyde <=> Glycolate. Glycolaldehyde + NAD+ + H2O <=> Glycolate + NADH + H+ (R01333, EC 1.2.1.21). Catalysed by lactaldehyde dehydrogenase / glycolaldehyde dehydrogenase: aldA (L0Y47_13615).
* Glycolate <=> Glyoxylate. Glycolate + Oxygen <=> Glyoxylate + Hydrogen peroxide (R00475, EC 1.1.3.15). Catalysed by glycolate dehydrogenase FAD-linked subunit: glcD (L0Y47_00945).
* Glycolate <=> Glyoxylate. Glycolate + Acceptor <=> Glyoxylate + Reduced acceptor (R00476, EC 1.1.99.14). Catalysed by glycolate dehydrogenase FAD-linked subunit: glcD.
* Pyruvate <=> Phosphoenolpyruvate. ATP + Pyruvate <=> ADP + Phosphoenolpyruvate (R00200, EC 2.7.1.40). Catalysed by pyruvate kinase: pyk (L0Y47_15325), pyk (L0Y47_17770).
* Pyruvate <=> Acetyl-CoA. Pyruvate + CoA + NAD+ <=> Acetyl-CoA + CO2 + NADH + H+ (R00209, EC 1.2.1.104). Catalysed by pyruvate dehydrogenase E1 component: aceE (L0Y47_03165); dihydrolipoyl dehydrogenase: lpdA (L0Y47_05840), lpdA (L0Y47_11430).
* L-Glutamate <=> L-Glutamine. 2 L-Glutamate + NADP+ <=> L-Glutamine + 2-Oxoglutarate + NADPH + H+ (R00114, EC 1.4.1.13). Catalysed by glutamate synthase (NADPH) large chain: gltB.
* 2-Oxoglutarate <=> Succinyl-CoA. 2-Oxoglutarate + CoA + NAD+ <=> Succinyl-CoA + CO2 + NADH + H+ (R08549, EC 1.2.1.105). Catalysed by dihydrolipoyl dehydrogenase: lpdA; 2-oxoglutarate dehydrogenase E2 component (dihydrolipoamide succinyltransferase): odhB (L0Y47_11425).
* L-Glutamate <=> L-Glutamyl-tRNA(Glu). tRNA(Glu) + L-Glutamate + ATP <=> L-Glutamyl-tRNA(Glu) + Diphosphate + AMP (R05578, EC 6.1.1.17). Catalysed by glutamyl-tRNA synthetase: gltX (L0Y47_10225).
* L-Glutamyl-tRNA(Glu) <=> (S)-4-Amino-5-oxopentanoate. L-Glutamyl-tRNA(Glu) + NADPH + H+ <=> (S)-4-Amino-5-oxopentanoate + tRNA(Glu) + NADP+ (R04109, EC 1.2.1.70). Catalysed by glutamyl-tRNA reductase: hemA (L0Y47_05680).
* 5-Aminolevulinate <=> Porphobilinogen. 2 5-Aminolevulinate <=> Porphobilinogen + 2 H2O (R00036, EC 4.2.1.24). Catalysed by porphobilinogen synthase: hemB (L0Y47_01705).
* Porphobilinogen <=> Hydroxymethylbilane. 4 Porphobilinogen + H2O <=> Hydroxymethylbilane + 4 Ammonia (R00084, EC 2.5.1.61). Catalysed by hydroxymethylbilane synthase: hemC (L0Y47_01610).
* Uroporphyrinogen III <=> Precorrin 2. 2 S-Adenosyl-L-methionine + Uroporphyrinogen III <=> 2 S-Adenosyl-L-homocysteine + Precorrin 2 (R03194, EC 2.1.1.107). Catalysed by uroporphyrin-III C-methyltransferase / precorrin-2 dehydrogenase / sirohydrochlorin ferrochelatase: cysG (L0Y47_12025).
* Precorrin 2 <=> Sirohydrochlorin. Precorrin 2 + NAD+ <=> Sirohydrochlorin + NADH + H+ (R03947, EC 1.3.1.76). Catalysed by uroporphyrin-III C-methyltransferase / precorrin-2 dehydrogenase / sirohydrochlorin ferrochelatase: cysG.
* L-Serine <=> O-Acetyl-L-serine. L-Serine + Acetyl-CoA <=> O-Acetyl-L-serine + CoA (R00586, EC 2.3.1.30). Catalysed by serine O-acetyltransferase: cysE (L0Y47_19455).
* 4-Maleylacetoacetate <=> 4-Fumarylacetoacetate (R03181, EC 5.2.1.2). Catalysed by maleylacetoacetate isomerase: maiA (L0Y47_09385).
* 4-Hydroxybenzoate <=> Phenol. 4-Hydroxybenzoate <=> Phenol + CO2 (R01238, EC 4.1.1.61). Catalysed by flavin prenyltransferase: ubiX (L0Y47_21300).
* 3,4-Dihydroxybenzoate <=> 3-Carboxy-cis,cis-muconate. 3,4-Dihydroxybenzoate + Oxygen <=> 3-Carboxy-cis,cis-muconate (R01631, EC 1.13.11.3). Catalysed by protocatechuate 3,4-dioxygenase, beta subunit: pcaH (L0Y47_21805).
* 4-Hydroxybenzoate <=> 3,4-Dihydroxybenzoate. 4-Hydroxybenzoate + Oxygen + NADPH + H+ <=> 3,4-Dihydroxybenzoate + NADP+ + H2O (R01298, EC 1.14.13.2). Catalysed by p-hydroxybenzoate 3-monooxygenase: pobA (L0Y47_21720).
* 4-Hydroxybenzoate <=> 4-Hydroxybenzoyl-CoA. 4-Hydroxybenzoyl-CoA + H2O <=> 4-Hydroxybenzoate + CoA (R01301, EC 3.1.2.23). Catalysed by 4-hydroxybenzoyl-CoA thioesterase: ybgC (L0Y47_06790).
* Formaldehyde <=> Formate. Formaldehyde + NAD+ + H2O <=> Formate + NADH + H+ (R00604, EC 1.2.1.46). Catalysed by glutathione-independent formaldehyde dehydrogenase: fdhA (L0Y47_23220).
* Methylamine <=> N-Methyl-L-glutamate. Methylamine + L-Glutamate <=> Ammonia + N-Methyl-L-glutamate (R01586, EC 2.1.1.21). Catalysed by methylamine---glutamate N-methyltransferase subunit B: L0Y47_18130.
* 3-Hydroxypimeloyl-CoA <=> 3-Oxopimeloyl-CoA. 3-Hydroxypimeloyl-CoA + NAD+ <=> 3-Oxopimeloyl-CoA + NADH + H+ (R05305, EC 1.1.1.35). Catalysed by 3-hydroxyacyl-CoA dehydrogenase / enoyl-CoA hydratase / 3-hydroxybutyryl-CoA epimerase / enoyl-CoA isomerase: fadB.
* (S)-Allantoin <=> Allantoate. (S)-Allantoin + H2O <=> Allantoate (R02425, EC 3.5.2.5). Catalysed by allantoinase: puuE (L0Y47_15245).
* Urea <=> HCO3- + Ammonia. Urea + 2 H2O <=> HCO3- + 2 Ammonia (R13420, EC 3.5.1.5). Catalysed by urease subunit alpha: ureC (L0Y47_03805).
* O-Phospho-L-serine <=> L-Serine. O-Phospho-L-serine + H2O <=> L-Serine + Orthophosphate (R00582, EC 3.1.3.3). Catalysed by phosphoserine phosphatase: serB (L0Y47_03370); phosphoserine / homoserine phosphotransferase: thrH (L0Y47_13485).
* L-Homoserine <=> O-Phospho-L-homoserine. ATP + L-Homoserine <=> ADP + O-Phospho-L-homoserine (R01771, EC 2.7.1.39). Catalysed by phosphoserine / homoserine phosphotransferase: thrH.
* (S)-Lactaldehyde <=> (S)-Lactate. (S)-Lactaldehyde + NAD+ + H2O <=> (S)-Lactate + NADH + H+ (R01446, EC 1.2.1.22). Catalysed by lactaldehyde dehydrogenase / glycolaldehyde dehydrogenase: aldA.
* LL-2,6-Diaminoheptanedioate <=> meso-2,6-Diaminoheptanedioate (R02735, EC 5.1.1.7). Catalysed by diaminopimelate epimerase: dapF (L0Y47_01525).
* Geranoyl-CoA <=> 3-(4-Methylpent-3-en-1-yl)pent-2-enedioyl-CoA. ATP + Geranoyl-CoA + HCO3- <=> ADP + Orthophosphate + 3-(4-Methylpent-3-en-1-yl)pent-2-enedioyl-CoA (R03494, EC 6.4.1.5). Catalysed by geranyl-CoA carboxylase beta subunit: atuC (L0Y47_10455).
* (2E)-5-Methylhexa-2,4-dienoyl-CoA <=> 3-Hydroxy-5-methylhex-4-enoyl-CoA. (2E)-5-Methylhexa-2,4-dienoyl-CoA + H2O <=> 3-Hydroxy-5-methylhex-4-enoyl-CoA (R08093, EC 4.2.1.17). Catalysed by 3-hydroxyacyl-CoA dehydrogenase / enoyl-CoA hydratase / 3-hydroxybutyryl-CoA epimerase / enoyl-CoA isomerase: fadB.
* 3-Hydroxy-5-methylhex-4-enoyl-CoA <=> 5-Methyl-3-oxo-4-hexenoyl-CoA. 3-Hydroxy-5-methylhex-4-enoyl-CoA + NAD+ <=> 5-Methyl-3-oxo-4-hexenoyl-CoA + NADH + H+ (R08094, EC 1.1.1.35). Catalysed by 3-hydroxyacyl-CoA dehydrogenase / enoyl-CoA hydratase / 3-hydroxybutyryl-CoA epimerase / enoyl-CoA isomerase: fadB.
* O-Phospho-L-serine <=> 3-Phosphonooxypyruvate. O-Phospho-L-serine + 2-Oxoglutarate <=> 3-Phosphonooxypyruvate + L-Glutamate (R04173, EC 2.6.1.52). Catalysed by phosphoserine aminotransferase: serC (L0Y47_10075).
* 2,3,4,5-Tetrahydrodipicolinate <=> (2S,4S)-4-Hydroxy-2,3,4,5-tetrahydrodipicolinate. 2,3,4,5-Tetrahydrodipicolinate + NAD+ + H2O <=> (2S,4S)-4-Hydroxy-2,3,4,5-tetrahydrodipicolinate + NADH + H+ (R04198, EC 1.17.1.8). Catalysed by 4-hydroxy-tetrahydrodipicolinate reductase: dapB (L0Y47_20250).
* 2,3,4,5-Tetrahydrodipicolinate <=> (2S,4S)-4-Hydroxy-2,3,4,5-tetrahydrodipicolinate. 2,3,4,5-Tetrahydrodipicolinate + NADP+ + H2O <=> (2S,4S)-4-Hydroxy-2,3,4,5-tetrahydrodipicolinate + NADPH + H+ (R04199, EC 1.17.1.8). Catalysed by 4-hydroxy-tetrahydrodipicolinate reductase: dapB.
* 2,3,4,5-Tetrahydrodipicolinate <=> N-Succinyl-2-L-amino-6-oxoheptanedioate. Succinyl-CoA + 2,3,4,5-Tetrahydrodipicolinate + H2O <=> CoA + N-Succinyl-2-L-amino-6-oxoheptanedioate (R04365, EC 2.3.1.117). Catalysed by 2,3,4,5-tetrahydropyridine-2,6-dicarboxylate N-succinyltransferase: dapD (L0Y47_16755).

Other genes on the map
* prpB (L0Y47_13420): methylisocitrate lyase [K03417; EC 4.1.3.30]
* fdx (L0Y47_14915): ferredoxin, 2Fe-2S [K04755]
* fdx (L0Y47_19420): ferredoxin, 2Fe-2S [K04755]

The pathway described above: Microbial metabolism in diverse environments - Ectopseudomonas composti ODT-54
KEGG pathway ecop01120
Class: Pathway map

Modules complete in this genome
* Pentose phosphate pathway, non-oxidative phase, fructose-6P => ribose-5P (M00007)
* Assimilatory nitrate reduction, nitrate => ammonia (M00531)
